Prokaryote_Universal (emmamglass/reconstructor): bacteriochlorophyll e biosynthesis
Organism: an organism or community that the file does not name
16 reactions.
The model file names no subsystems; reactions are grouped by the subsystem or pathway that their identifiers have in BiGG, VMH, KEGG or MetaCyc, so a group may be only a fragment of its pathway.

1. rxn40675_c
   H2O + S-Adenosyl-L-methionine + (31R)-8-ethyl-12-methylbacteriochlorophyllide c <-> L-Methionine + H+ + 5'-Deoxyadenosine + (31R)-8-ethyl-71-12-methylbacteriochlorophyllide c  (cytosol)

2. rxn40823_c
   H2O + S-Adenosyl-L-methionine + (31R)-8,12-diethyl-71-hydroxybacteriochlorophyllide c <-> L-Methionine + H+ + 5'-Deoxyadenosine + (31R)-8,12-diethyl-71,71-dihydroxybacteriochlorophyllide c  (cytosol)

3. rxn40940_c
   H2O + S-Adenosyl-L-methionine + 12-ethyl-71-hydroxy-8-propylbacteriochlorophyllide c <-> L-Methionine + H+ + 5'-Deoxyadenosine + 12-ethyl-71,71-dihydroxy-8-propylbacteriochlorophyllide c  (cytosol)

4. rxn42828_c
   H2O + S-Adenosyl-L-methionine + 12-ethyl-71-hydroxy-8-isobutylbacteriochlorophyllide c <-> L-Methionine + H+ + 5'-Deoxyadenosine + 12-ethyl-71,71-dihydroxy-8-isobutylbacteriochlorophyllide c  (cytosol)

5. rxn44388_c
   H2O + S-Adenosyl-L-methionine + 12-ethyl-8-isobutylbacteriochlorophyllide c <-> L-Methionine + H+ + 5'-Deoxyadenosine + 12-ethyl-71-hydroxy-8-isobutylbacteriochlorophyllide c  (cytosol)

6. rxn44418_c
   H2O + S-Adenosyl-L-methionine + (31R)-8,12-diethylbacteriochlorophyllide c <-> L-Methionine + H+ + 5'-Deoxyadenosine + (31R)-8,12-diethyl-71-hydroxybacteriochlorophyllide c  (cytosol)

7. rxn46222_c
   H2O + S-Adenosyl-L-methionine + 12-ethyl-8-propylbacteriochlorophyllide c <-> L-Methionine + H+ + 5'-Deoxyadenosine + 12-ethyl-71-hydroxy-8-propylbacteriochlorophyllide c  (cytosol)

8. rxn48325_c
   H2O + S-Adenosyl-L-methionine + (31R)-8-ethyl-71-12-methylbacteriochlorophyllide c <-> L-Methionine + H+ + 5'-Deoxyadenosine + (31R)-8-ethyl-71,71-dihydroxy-12-methylbacteriochlorophyllide c  (cytosol)

9. rxn45800_c
   (31R)-8-ethyl-71,71-dihydroxy-12-methylbacteriochlorophyllide c <-> H2O + (31R)-8-ethyl-12-methylbacteriochlorophyllide e  (cytosol)

10. rxn44171_c
   Farnesyldiphosphate + (31R)-8-ethyl-12-methylbacteriochlorophyllide e <-> PPi + (31R)-8-ethyl-12-methylbacteriochlorophyll e  (cytosol)

11. rxn40681_c
   12-ethyl-71,71-dihydroxy-8-isobutylbacteriochlorophyllide c <-> H2O + 12-ethyl-8-isobutylbacteriochlorophyllide e  (cytosol)

12. rxn48399_c
   Farnesyldiphosphate + 12-ethyl-8-isobutylbacteriochlorophyllide e <-> PPi + 12-ethyl-8-isobutylbacteriochlorophyll e  (cytosol)

13. rxn42940_c
   12-ethyl-71,71-dihydroxy-8-propylbacteriochlorophyllide c <-> H2O + 12-ethyl-8-propylbacteriochlorophyllide e  (cytosol)

14. rxn42655_c
   Farnesyldiphosphate + 12-ethyl-8-propylbacteriochlorophyllide e <-> PPi + 12-ethyl-8-propylbacteriochlorophyll e  (cytosol)

15. rxn43457_c
   (31R)-8,12-diethyl-71,71-dihydroxybacteriochlorophyllide c <-> H2O + (31R)-8,12-diethylbacteriochlorophyllide e  (cytosol)

16. rxn45074_c
   Farnesyldiphosphate + (31R)-8,12-diethylbacteriochlorophyllide e <-> PPi + (31R)-8,12-diethylbacteriochlorophyll e  (cytosol)